One subsystem of Mb_iAF692 (ankueken/network_reduction_by_balanced_complexes), a genome-scale metabolic model of an organism or community that the file does not name: 35 reactions and 125 genes.

1. ATP synthase four protons for one ATP, EC 3.6.3.14
   ADP [cytosol] + 4 H [extra_organism] + Phosphate [cytosol] -> ATP [cytosol] + H2O [cytosol] + 3 H [cytosol]
   Genes: (MBd3060 or MBd2667) and MBd3061 and (MBd3058 or MBd2668) and MBd3062 and MBd3057 and MBd3059 and MBd3054 and (MBd3055 or MBd3065) and (MBd3056 or MBd3066)
   Note: PROTEIN_ASSOCIATION: ( AhaA and AhaB and AhaC and AhaD and AhaE and AhaF and AhaH and AhaI and AhaK )
PROTEIN_CLASS: 3.6.3.14

2. ATP synthase four protons for one ATP, EC 3.6.3.14
   ATP [cytosol] + H2O [cytosol] + 3 H [cytosol] -> ADP [cytosol] + 4 H [extra_organism] + Phosphate [cytosol]
   Genes: (MBd3060 or MBd2667) and MBd3061 and (MBd3058 or MBd2668) and MBd3062 and MBd3057 and MBd3059 and MBd3054 and (MBd3055 or MBd3065) and (MBd3056 or MBd3066)
   Note: PROTEIN_ASSOCIATION: ( AhaA and AhaB and AhaC and AhaD and AhaE and AhaF and AhaH and AhaI and AhaK )
PROTEIN_CLASS: 3.6.3.14

3. acetate kinase, EC 2.7.2.1, 2.7.2.15
   Acetate + ATP -> Acetyl phosphate + ADP  (cytosol)
   Genes: MBd2981
   Note: PROTEIN_ASSOCIATION: AckA
PROTEIN_CLASS: 2.7.2.1

4. acetate kinase, EC 2.7.2.1, 2.7.2.15
   Acetyl phosphate + ADP -> Acetate + ATP  (cytosol)
   Genes: MBd2981
   Note: PROTEIN_ASSOCIATION: AckA
PROTEIN_CLASS: 2.7.2.1

5. phosphotransacetylase, EC 2.3.1.8
   Acetyl phosphate + CoA -> Acetyl CoA + Phosphate  (cytosol)
   Genes: MBd2980
   Note: PROTEIN_ASSOCIATION: Pta
PROTEIN_CLASS: 2.3.1.8

6. carbon monoxide dehydrogenase acetyl CoA synthase
   Acetyl CoA + 2 ferredoxin oxidized 24Fe 4S + H2O + tetrahydrosarcinapterin -> CO2 + CoA + 2 ferredoxin reduced 24Fe 4S + 2 H + N5 methyl tetrahydrosarcinapterin  (cytosol)
   Genes: (MBd3021 or MBd0270) and (MBd0271 or MBd3022) and ((MBd3023 and MBd3024) or MBd0272) and (MBd0274 or MBd3026) and (MBd0275 or MBd3027) and (MBd4867 or MBd1310)
   Note: PROTEIN_ASSOCIATION: ( CdhA and CdhB and CdhC and CdhD and CdhE and CooS )
PROTEIN_CLASS: 1.2.99.2

7. Ech Hydrogenase
   2 ferredoxin reduced 24Fe 4S [cytosol] + 3 H [cytosol] -> 2 ferredoxin oxidized 24Fe 4S [cytosol] + H2 [cytosol] + H [extra_organism]
   Genes: MBd2004 and MBd2005 and MBd2006 and MBd2007 and MBd2008 and MBd2009
   Note: PROTEIN_ASSOCIATION: ( EchA and EchB and EchC and EchD and EchE and EchF )
PROTEIN_CLASS: 1.6.5.3

8. carbon monoxide dehydrogenase acetyl CoA synthase 2
   Carbon monoxide CO + 2 ferredoxin oxidized 24Fe 4S + H2O -> CO2 + 2 ferredoxin reduced 24Fe 4S + 2 H  (cytosol)
   Genes: MBd1311 and (MBd4867 or MBd1310)
   Note: PROTEIN_ASSOCIATION: ( CooF and CooS )
PROTEIN_CLASS:

9. formylmethanofuran dehydrogenase b
   CO2 + 2 ferredoxin reduced 24Fe 4S + H + methanofuran b -> 2 ferredoxin oxidized 24Fe 4S + formylmethanofuran b + H2O  (cytosol)
   Genes: MBd5056 and MBd5059 and MBd5057 and MBd5058 and MBd5054 and MBd5055 and MBd0329 and MBd0330 and (MBd4949 or MBd4373) and MBd0328
   Note: PROTEIN_ASSOCIATION: ( FmdA and FmdB and FmdC and FmdD and FmdE and FmdF and FwdB and FwdD and FwdE and FwdG )
PROTEIN_CLASS: 1.2.99.5

10. Ech Hydrogenase
   2 ferredoxin oxidized 24Fe 4S [cytosol] + H2 [cytosol] + H [extra_organism] -> 2 ferredoxin reduced 24Fe 4S [cytosol] + 3 H [cytosol]
   Genes: MBd2004 and MBd2005 and MBd2006 and MBd2007 and MBd2008 and MBd2009
   Note: PROTEIN_ASSOCIATION: ( EchA and EchB and EchC and EchD and EchE and EchF )
PROTEIN_CLASS: 1.6.5.3

11. carbon monoxide dehydrogenase acetyl CoA synthase
   CO2 + CoA + 2 ferredoxin reduced 24Fe 4S + 2 H + N5 methyl tetrahydrosarcinapterin -> Acetyl CoA + 2 ferredoxin oxidized 24Fe 4S + H2O + tetrahydrosarcinapterin  (cytosol)
   Genes: (MBd3021 or MBd0270) and (MBd0271 or MBd3022) and ((MBd3023 and MBd3024) or MBd0272) and (MBd0274 or MBd3026) and (MBd0275 or MBd3027) and (MBd4867 or MBd1310)
   Note: PROTEIN_ASSOCIATION: ( CdhA and CdhB and CdhC and CdhD and CdhE and CooS )
PROTEIN_CLASS: 1.2.99.2

12. phosphotransacetylase, EC 2.3.1.8
   Acetyl CoA + Phosphate -> Acetyl phosphate + CoA  (cytosol)
   Genes: MBd2980
   Note: PROTEIN_ASSOCIATION: Pta
PROTEIN_CLASS: 2.3.1.8

13. formylmethanofuran dehydrogenase b
   2 ferredoxin oxidized 24Fe 4S + formylmethanofuran b + H2O -> CO2 + 2 ferredoxin reduced 24Fe 4S + H + methanofuran b  (cytosol)
   Genes: MBd5056 and MBd5059 and MBd5057 and MBd5058 and MBd5054 and MBd5055 and MBd0329 and MBd0330 and (MBd4949 or MBd4373) and MBd0328
   Note: PROTEIN_ASSOCIATION: ( FmdA and FmdB and FmdC and FmdD and FmdE and FmdF and FwdB and FwdD and FwdE and FwdG )
PROTEIN_CLASS: 1.2.99.5

14. formylmethanofuranH4SPT N formyltransferase b
   formyltetrahydrosarcinapterin + methanofuran b -> formylmethanofuran b + tetrahydrosarcinapterin + H  (cytosol)
   Genes: MBd3379
   Note: PROTEIN_ASSOCIATION: Ftr
PROTEIN_CLASS: 2.3.1.101

15. formylmethanofuranH4SPT N formyltransferase b
   formylmethanofuran b + tetrahydrosarcinapterin + H -> formyltetrahydrosarcinapterin + methanofuran b  (cytosol)
   Genes: MBd3379
   Note: PROTEIN_ASSOCIATION: Ftr
PROTEIN_CLASS: 2.3.1.101

16. Methenyl H4SPt cyclohydrolase
   formyltetrahydrosarcinapterin + H -> H2O + methenyl tetrahydrosarcinapterin  (cytosol)
   Genes: MBd1296
   Note: PROTEIN_ASSOCIATION: Mch
PROTEIN_CLASS: 3.5.4.27

17. coenzyme F420 dependent N 5 N 10 methenyltetrahydrosarcinapterin dehydrogenase
   coenzyme ferredoxin 420 2 reduced + methenyl tetrahydrosarcinapterin -> coenzyme ferredoxin 420 2 oxidized + H + N5 N10 methylene 5 6 7 8 tetrahydromethanopterin  (cytosol)
   Genes: MBd3518
   Note: PROTEIN_ASSOCIATION: Mtd
PROTEIN_CLASS: 1.5.99.9

18. F420 dependent NADP reductase
   coenzyme ferredoxin 420 2 oxidized + H + Nicotinamide adenine dinucleotide phosphate reduced -> coenzyme ferredoxin 420 2 reduced + NADP+  (cytosol)
   Genes: MBd4704
   Note: PROTEIN_ASSOCIATION: Fno
PROTEIN_CLASS:

19. F420 Deydrogenase
   coenzyme ferredoxin 420 2 reduced [cytosol] + 1.8 H [cytosol] + methanophenazine oxidized [cytosol] -> coenzyme ferredoxin 420 2 oxidized [cytosol] + 1.8 H [extra_organism] + methanophenazine reduced [cytosol]
   Genes: MBd0875 and MBd0876 and MBd0877 and MBd0878 and MBd3154 and MBd0879 and MBd0880 and (MBd0881 and MBd0882) and MBd0883 and MBd0884 and MBd0885 and MBd0886 and MBd0887
   Note: PROTEIN_ASSOCIATION: ( FpoA and FpoB and FpoC and FpoD and FpoF and FpoH and FpoI and FpoJ and FpoK and FpoL and FpoM and FpoN and FpoO )
PROTEIN_CLASS:

20. F420 Reducing Hydrogenase
   coenzyme ferredoxin 420 2 oxidized + H2 -> coenzyme ferredoxin 420 2 reduced  (cytosol)
   Genes: (MBd4827 or MBd1089) and (MBd4830 or MBd1091) and MBd4828 and (MBd1090 or MBd4829)
   Note: PROTEIN_ASSOCIATION: ( FrhA and FrhB and FrhD and FrhG )
PROTEIN_CLASS:

21. coenzyme F420 dependent N 5 N 10 methenyltetrahydrosarcinapterin reductase
   coenzyme ferredoxin 420 2 reduced + N5 N10 methylene 5 6 7 8 tetrahydromethanopterin -> coenzyme ferredoxin 420 2 oxidized + N5 methyl tetrahydrosarcinapterin  (cytosol)
   Genes: MBd3153
   Note: PROTEIN_ASSOCIATION: Mer
PROTEIN_CLASS: 1.5.99.11

22. coenzyme F420 dependent N 5 N 10 methenyltetrahydrosarcinapterin dehydrogenase
   coenzyme ferredoxin 420 2 oxidized + H + N5 N10 methylene 5 6 7 8 tetrahydromethanopterin -> coenzyme ferredoxin 420 2 reduced + methenyl tetrahydrosarcinapterin  (cytosol)
   Genes: MBd3518
   Note: PROTEIN_ASSOCIATION: Mtd
PROTEIN_CLASS: 1.5.99.9

23. F420 dependent NADP reductase
   coenzyme ferredoxin 420 2 reduced + NADP+ -> coenzyme ferredoxin 420 2 oxidized + H + Nicotinamide adenine dinucleotide phosphate reduced  (cytosol)
   Genes: MBd4704
   Note: PROTEIN_ASSOCIATION: Fno
PROTEIN_CLASS:

24. coenzyme F420 dependent N 5 N 10 methenyltetrahydrosarcinapterin reductase
   coenzyme ferredoxin 420 2 oxidized + N5 methyl tetrahydrosarcinapterin -> coenzyme ferredoxin 420 2 reduced + N5 N10 methylene 5 6 7 8 tetrahydromethanopterin  (cytosol)
   Genes: MBd3153
   Note: PROTEIN_ASSOCIATION: Mer
PROTEIN_CLASS: 1.5.99.11

25. Methenyl H4SPt cyclohydrolase
   H2O + methenyl tetrahydrosarcinapterin -> formyltetrahydrosarcinapterin + H  (cytosol)
   Genes: MBd1296
   Note: PROTEIN_ASSOCIATION: Mch
PROTEIN_CLASS: 3.5.4.27

26. Methyl H4SPT coenzyme M methyltransferase
   coenzyme m [cytosol] + N5 methyl tetrahydrosarcinapterin [cytosol] + 1.7 Sodium [cytosol] -> tetrahydrosarcinapterin [cytosol] + methylcoenzyme m [cytosol] + 1.7 Sodium [extra_organism]
   Genes: MBd4381 and MBd4380 and MBd4379 and MBd4378 and MBd4377 and MBd4382 and MBd4383 and MBd4384
   Note: PROTEIN_ASSOCIATION: ( MtrA and MtrB and MtrC and MtrD and MtrE and MtrF and MtrG and MtrH )
PROTEIN_CLASS: 2.1.1.86

27. Methyl H4SPT coenzyme M methyltransferase
   tetrahydrosarcinapterin [cytosol] + methylcoenzyme m [cytosol] + 1.7 Sodium [extra_organism] -> coenzyme m [cytosol] + N5 methyl tetrahydrosarcinapterin [cytosol] + 1.7 Sodium [cytosol]
   Genes: MBd4381 and MBd4380 and MBd4379 and MBd4378 and MBd4377 and MBd4382 and MBd4383 and MBd4384
   Note: PROTEIN_ASSOCIATION: ( MtrA and MtrB and MtrC and MtrD and MtrE and MtrF and MtrG and MtrH )
PROTEIN_CLASS: 2.1.1.86

28. Dimethylamine methyltransferase, EC 2.1.1.247, 2.1.1.249
   coenzyme m + dimethylamine -> methylcoenzyme m + monomethylamine  (cytosol)
   Genes: (MBd4018 or MBd3735) and ((MBd1412 and MBd1413) or (MBd3607 and MBd3608)) and (MBd1411 or MBd3600)
   Note: PROTEIN_ASSOCIATION: ( MtbA and MtbB and MtbC )
PROTEIN_CLASS:

29. Methyl coenzyme M reductase
   coenzyme b + methylcoenzyme m -> methane + heterodisulfide  (cytosol)
   Genes: MBd4979 and MBd4975 and MBd4978
   Note: PROTEIN_ASSOCIATION: ( McrA and McrB and McrG )
PROTEIN_CLASS: 2.8.4.1

30. Heterodisulphide reductase
   1.8 H [cytosol] + heterodisulfide [cytosol] + methanophenazine reduced [cytosol] -> coenzyme b [cytosol] + coenzyme m [cytosol] + 1.8 H [extra_organism] + methanophenazine oxidized [cytosol]
   Genes: MBd2858 and (MBd4714 or MBd2859) and MBd4713 and MBd3664 and MBd3663
   Note: PROTEIN_ASSOCIATION: ( HdrA and HdrB and HdrC and HdrD and HdrE )
PROTEIN_CLASS:

31. Methanol coenzyme M methyltransferase, EC 2.1.1.246, 2.1.1.90
   coenzyme m + Methanol -> H2O + methylcoenzyme m  (cytosol)
   Genes: (MBd4935 or MBd3474) and (MBd3486 or MBd4084 or MBd4351) and (MBd4083 or MBd4350 or MBd3485)
   Note: PROTEIN_ASSOCIATION: ( MtaA and MtaB and MtaC )
PROTEIN_CLASS:

32. Monomethylamine methyltransferase, EC 2.1.1.247, 2.1.1.248
   coenzyme m + monomethylamine -> methylcoenzyme m + Ammonium  (cytosol)
   Genes: ((MBd4018 or MBd3735) and (MBd4026 or MBd4023 or MBd1439) and (MBd1437 or MBd4024 or MBd4021)) or ((MBd4018 or MBd3735) and (MBd4025 or MBd1438 or MBd4022) and (MBd1437 or MBd4024 or MBd4021))
   Note: PROTEIN_ASSOCIATION: ( MtbA and MtmB1 and MtmC ) or ( MtbA and MtmB2 and MtmC )
PROTEIN_CLASS:

33. Methylthiol coenzyme M methyltransferase
   coenzyme m + Dimethyl sulfide -> Methanethiol + methylcoenzyme m  (cytosol)
   Genes: MBd1363 and MBd1364
   Note: PROTEIN_ASSOCIATION: ( MtsA and MtsB )
PROTEIN_CLASS:

34. Trimethylamine methyltransferase, EC 2.1.1.247, 2.1.1.250
   coenzyme m + trimethylamine -> dimethylamine + methylcoenzyme m  (cytosol)
   Genes: ((MBd4935 or MBd3474) and (MBd3601 and MBd3602) and MBd3603) or ((MBd4018 or MBd3735) and (MBd3601 and MBd3602) and MBd3603)
   Note: PROTEIN_ASSOCIATION: ( MtaA and MttB and MttC ) or ( MtbA and MttB and MttC )
PROTEIN_CLASS:

35. F420 noneducing Hydrogenase
   H2 [extra_organism] + 1.8 H [cytosol] + methanophenazine oxidized [cytosol] -> 1.8 H [extra_organism] + methanophenazine reduced [cytosol]
   Genes: (MBd2961 or MBd2965) and (MBd2962 or MBd2966) and (MBd2960 or MBd2964)
   Note: PROTEIN_ASSOCIATION: ( VhoA and VhoC and VhoG )
PROTEIN_CLASS:

Genes: MBd2981, MBd3060, MBd2667, MBd3061, MBd3058, MBd2668, MBd3062, MBd3057, MBd3059, MBd3054, MBd3055, MBd3065, MBd3056, MBd3066, MBd1311, MBd4867, MBd1310, MBd3021, MBd0270, MBd0271, MBd3022, MBd3023, MBd3024, MBd0272, MBd0274, MBd3026, MBd0275, MBd3027, MBd4018, MBd3735, MBd1412, MBd1413, MBd3607, MBd3608, MBd1411, MBd3600, MBd2004, MBd2005, MBd2006, MBd2007, MBd2008, MBd2009, MBd0875, MBd0876, MBd0877, MBd0878, MBd3154, MBd0879, MBd0880, MBd0881, MBd0882, MBd0883, MBd0884, MBd0885, MBd0886, MBd0887, MBd3518, MBd3153, MBd2961, MBd2965, MBd2962, MBd2966, MBd2960, MBd2964, MBd4704, MBd4827, MBd1089, MBd4830, MBd1091, MBd4828, MBd1090, MBd4829, MBd5056, MBd5059, MBd5057, MBd5058, MBd5054, MBd5055, MBd0329, MBd0330, MBd4949, MBd4373, MBd0328, MBd3379, MBd2858, MBd4714, MBd2859, MBd4713, MBd3664, MBd3663, MBd4935, MBd3474, MBd3486, MBd4084, MBd4351, MBd4083, MBd4350, MBd3485, MBd4979, MBd4975, MBd4978, MBd4026, MBd4023, MBd1439, MBd1437, MBd4024, MBd4021, MBd4025, MBd1438, MBd4022, MBd1363, MBd1364, MBd1296, MBd4381, MBd4380, MBd4379, MBd4378, MBd4377, MBd4382, MBd4383, MBd4384, MBd2980, MBd3601, MBd3602, MBd3603

Subsystem: Methanogenesis